One subsystem of Path2Models BMID000000141608, a genome-scale metabolic model of Desulfovibrio magneticus (strain ATCC 700980 / DSM 13731 / RS-1): 1 reaction.
The model assigns no subsystems; reactions are grouped by the KEGG pathway of their KEGG reaction, so a group may be only a fragment of its pathway. Arrows are two-way because the pipeline did not curate directions.

reaction | equation | compartment | EC | gene rule | PMID
R05506 | CoA + 3-oxo-3-phenylpropionyl-CoA ⇌ acetyl-CoA(4-) + benzoyl-CoA | intracellular | 2.3.1.-, 2.3.1.16 | - | -

Subsystem: Ethylbenzene degradation